Path2Models BMID000000142163: D-Alanine metabolism
Organism: Turneriella parva (strain ATCC BAA-1111 / DSM 21527 / NCTC 11395 / H)
2 reactions and 3 genes.
The model assigns no subsystems; reactions are grouped by the KEGG pathway of their KEGG reaction, so a group may be only a fragment of its pathway. Arrows are two-way because the pipeline did not curate directions.

- H(+) + D-alanyl-D-alanine + ADP + phosphate ⇌ 2 D-alanine zwitterion + ATP in the intracellular. D-alanine:D-alanine ligase (ADP-forming) (EC 6.3.2.4), encoded by Turpa_1192 or Turpa_1972. KEGG R01150.
- D-alanine zwitterion ⇌ L-alanine zwitterion in the intracellular. alanine racemase (EC 5.1.1.1), encoded by Turpa_2466. KEGG R00401.